A KEGG organism pathway
Organism: Neptunomonas concharum (Prokaryotes > Bacteria > other Gammaproteobacteria > Neptunomonas) (part 3 of 8)
Projected from a reference pathway through KEGG orthologs, so not all of it need apply to this organism.

## Reaction sequence 18
2. Phosphoenolpyruvate <=> 2-Phospho-D-glycerate. 2-Phospho-D-glycerate <=> Phosphoenolpyruvate + H2O (R00658, EC 4.2.1.11). Catalysed by enolase 1/2/3: F0U83_02850.
3. 2-Phospho-D-glycerate <=> 3-Phospho-D-glycerate (R01518, EC 5.4.2.12). Catalysed by 2,3-bisphosphoglycerate-independent phosphoglycerate mutase: F0U83_14870.
4. 3-Phospho-D-glycerate <=> 3-Phospho-D-glyceroyl phosphate. ATP + 3-Phospho-D-glycerate <=> ADP + 3-Phospho-D-glyceroyl phosphate (R01512, EC 2.7.2.3). Catalysed by phosphoglycerate kinase: pgk (F0U83_01520).
5. 3-Phospho-D-glyceroyl phosphate <=> D-Glyceraldehyde 3-phosphate. D-Glyceraldehyde 3-phosphate + Orthophosphate + NAD+ <=> 3-Phospho-D-glyceroyl phosphate + NADH + H+ (R01061, EC 1.2.1.12). Catalysed by glyceraldehyde 3-phosphate dehydrogenase (phosphorylating): F0U83_06550, gap (F0U83_08245).
6. D-Glyceraldehyde 3-phosphate <=> Glycerone phosphate (R01015, EC 5.3.1.1). Catalysed by triosephosphate isomerase (TIM): F0U83_15265.
7. Glycerone phosphate + D-Glyceraldehyde 3-phosphate <=> D-Fructose 1,6-bisphosphate. D-Fructose 1,6-bisphosphate <=> Glycerone phosphate + D-Glyceraldehyde 3-phosphate (R01068, EC 4.1.2.13). Catalysed by fructose-bisphosphate aldolase, class II: F0U83_01525.
8. D-Fructose 1,6-bisphosphate <=> D-Fructose 6-phosphate. D-Fructose 1,6-bisphosphate + H2O <=> D-Fructose 6-phosphate + Orthophosphate (R00762, EC 3.1.3.11). Catalysed by fructose-1,6-bisphosphatase I: F0U83_13030.

## Reaction sequence 19
1. L-Glutamyl-tRNA(Glu) <=> (S)-4-Amino-5-oxopentanoate. Reaction R04109 (F0U83_14510), as in step 2 of reaction sequence 8.
2. (S)-4-Amino-5-oxopentanoate <=> 5-Aminolevulinate. Reaction R02272 (hemL), as in step 3 of reaction sequence 8.
3. 5-Aminolevulinate <=> Porphobilinogen. Reaction R00036 (hemB), as in step 4 of reaction sequence 8.
4. Porphobilinogen <=> Hydroxymethylbilane. Reaction R00084 (hemC), as in step 5 of reaction sequence 8.
5. Hydroxymethylbilane <=> Uroporphyrinogen III. Reaction R03165 (F0U83_16055), as in step 6 of reaction sequence 8.
6. Uroporphyrinogen III <=> Precorrin 2. 2 S-Adenosyl-L-methionine + Uroporphyrinogen III <=> 2 S-Adenosyl-L-homocysteine + Precorrin 2 (R03194, EC 2.1.1.107). Catalysed by uroporphyrin-III C-methyltransferase / precorrin-2 dehydrogenase / sirohydrochlorin ferrochelatase: cobA (F0U83_04870); uroporphyrin-III C-methyltransferase: F0U83_16060.
7. Precorrin 2 <=> Sirohydrochlorin. Precorrin 2 + NAD+ <=> Sirohydrochlorin + NADH + H+ (R03947, EC 1.3.1.76). Catalysed by uroporphyrin-III C-methyltransferase / precorrin-2 dehydrogenase / sirohydrochlorin ferrochelatase: cobA.
8. Sirohydrochlorin <=> Siroheme. Siroheme + 2 H+ <=> Fe2+ + Sirohydrochlorin (R02864, EC 4.99.1.4). Catalysed by uroporphyrin-III C-methyltransferase / precorrin-2 dehydrogenase / sirohydrochlorin ferrochelatase: cobA.

## Reaction sequence 20
1. Phosphoenolpyruvate + D-Erythrose 4-phosphate <=> 2-Dehydro-3-deoxy-D-arabino-heptonate 7-phosphate. Phosphoenolpyruvate + D-Erythrose 4-phosphate + H2O <=> 2-Dehydro-3-deoxy-D-arabino-heptonate 7-phosphate + Orthophosphate (R01826, EC 2.5.1.54). Catalysed by 3-deoxy-7-phosphoheptulonate synthase: F0U83_09080, F0U83_11945.
2. 2-Dehydro-3-deoxy-D-arabino-heptonate 7-phosphate <=> 3-Dehydroquinate. 2-Dehydro-3-deoxy-D-arabino-heptonate 7-phosphate <=> 3-Dehydroquinate + Orthophosphate (R03083, EC 4.2.3.4). Catalysed by 3-dehydroquinate synthase: aroB (F0U83_01775).
3. 3-Dehydroquinate <=> 3-Dehydroshikimate. 3-Dehydroquinate <=> 3-Dehydroshikimate + H2O (R03084, EC 4.2.1.10). Catalysed by 3-dehydroquinate dehydratase II: aroQ (F0U83_13170).
4. 3-Dehydroshikimate <=> Shikimate. Shikimate + NADP+ <=> 3-Dehydroshikimate + NADPH + H+ (R02413, EC 1.1.1.25). Catalysed by shikimate dehydrogenase: aroE (F0U83_00135).
5. Shikimate <=> Shikimate 3-phosphate. ATP + Shikimate <=> ADP + Shikimate 3-phosphate (R02412, EC 2.7.1.71). Catalysed by shikimate kinase: aroK (F0U83_01770).
6. Shikimate 3-phosphate <=> 5-O-(1-Carboxyvinyl)-3-phosphoshikimate. Phosphoenolpyruvate + Shikimate 3-phosphate <=> Orthophosphate + 5-O-(1-Carboxyvinyl)-3-phosphoshikimate (R03460, EC 2.5.1.19). Catalysed by 3-phosphoshikimate 1-carboxyvinyltransferase: aroA (F0U83_06225); cyclohexadieny/prephenate dehydrogenase / 3-phosphoshikimate 1-carboxyvinyltransferase: F0U83_04180.
7. 5-O-(1-Carboxyvinyl)-3-phosphoshikimate <=> Chorismate. 5-O-(1-Carboxyvinyl)-3-phosphoshikimate <=> Chorismate + Orthophosphate (R01714, EC 4.2.3.5). Catalysed by chorismate synthase: aroC (F0U83_06800).

## Reaction sequence 21
1. D-Erythrose 4-phosphate <=> 4-Phospho-D-erythronate. D-Erythrose 4-phosphate + NAD+ + H2O <=> 4-Phospho-D-erythronate + NADH + H+ (R01825, EC 1.2.1.72). Catalysed by D-erythrose 4-phosphate dehydrogenase: F0U83_01515.
2. 4-Phospho-D-erythronate <=> 2-Oxo-3-hydroxy-4-phosphobutanoate. 4-Phospho-D-erythronate + NAD+ <=> 2-Oxo-3-hydroxy-4-phosphobutanoate + NADH + H+ (R04210, EC 1.1.1.290). Catalysed by erythronate-4-phosphate dehydrogenase: F0U83_10875.
3. 2-Oxo-3-hydroxy-4-phosphobutanoate <=> O-Phospho-4-hydroxy-L-threonine. O-Phospho-4-hydroxy-L-threonine + 2-Oxoglutarate <=> 2-Oxo-3-hydroxy-4-phosphobutanoate + L-Glutamate (R05085, EC 2.6.1.52). Catalysed by phosphoserine aminotransferase: serC (F0U83_04170).
4. O-Phospho-4-hydroxy-L-threonine <=> 2-Amino-3-oxo-4-phosphonooxybutyrate. O-Phospho-4-hydroxy-L-threonine + NAD+ <=> 2-Amino-3-oxo-4-phosphonooxybutyrate + NADH + H+ (R05681, EC 1.1.1.262). Catalysed by 4-hydroxythreonine-4-phosphate dehydrogenase: pdxA (F0U83_03795).
5. 2-Amino-3-oxo-4-phosphonooxybutyrate <=> 3-Amino-2-oxopropyl phosphate. 2-Amino-3-oxo-4-phosphonooxybutyrate <=> 3-Amino-2-oxopropyl phosphate + CO2 (R07406, EC 1.1.1.262). Catalysed by 4-hydroxythreonine-4-phosphate dehydrogenase: pdxA.
6. 3-Amino-2-oxopropyl phosphate <=> Pyridoxine phosphate. 3-Amino-2-oxopropyl phosphate + 1-Deoxy-D-xylulose 5-phosphate <=> Pyridoxine phosphate + Orthophosphate + 2 H2O (R05838, EC 2.6.99.2). Catalysed by pyridoxine 5-phosphate synthase: pdxJ (F0U83_13405).
7. Pyridoxine phosphate <=> Pyridoxal phosphate. Pyridoxine phosphate + Oxygen <=> Hydrogen peroxide + Pyridoxal phosphate (R00278, EC 1.4.3.5). Catalysed by pyridoxamine 5'-phosphate oxidase: pdxH (F0U83_13890).

## Reaction sequence 22
1. D-Fructose 6-phosphate <=> D-Glucosamine 6-phosphate. L-Glutamine + D-Fructose 6-phosphate <=> L-Glutamate + D-Glucosamine 6-phosphate (R00768, EC 2.6.1.16). Catalysed by glutamine---fructose-6-phosphate transaminase (isomerizing): glmS (F0U83_16760).
2. D-Glucosamine 6-phosphate <=> alpha-D-Glucosamine 1-phosphate. alpha-D-Glucosamine 1-phosphate <=> D-Glucosamine 6-phosphate (R02060, EC 5.4.2.10). Catalysed by phosphoglucosamine mutase: glmM (F0U83_15270).
3. alpha-D-Glucosamine 1-phosphate <=> N-Acetyl-alpha-D-glucosamine 1-phosphate. Acetyl-CoA + alpha-D-Glucosamine 1-phosphate <=> CoA + N-Acetyl-alpha-D-glucosamine 1-phosphate (R05332, EC 2.3.1.157). Catalysed by bifunctional UDP-N-acetylglucosamine pyrophosphorylase / glucosamine-1-phosphate N-acetyltransferase: glmU (F0U83_16765).
4. N-Acetyl-alpha-D-glucosamine 1-phosphate <=> UDP-N-acetyl-alpha-D-glucosamine. UTP + N-Acetyl-alpha-D-glucosamine 1-phosphate <=> Diphosphate + UDP-N-acetyl-alpha-D-glucosamine (R00416, EC 2.7.7.23). Catalysed by bifunctional UDP-N-acetylglucosamine pyrophosphorylase / glucosamine-1-phosphate N-acetyltransferase: glmU.
5. UDP-N-acetyl-alpha-D-glucosamine <=> UDP-N-acetyl-3-(1-carboxyvinyl)-D-glucosamine. Phosphoenolpyruvate + UDP-N-acetyl-alpha-D-glucosamine <=> UDP-N-acetyl-3-(1-carboxyvinyl)-D-glucosamine + Orthophosphate (R00660, EC 2.5.1.7). Catalysed by UDP-N-acetylglucosamine 1-carboxyvinyltransferase: murA (F0U83_12355).
6. UDP-N-acetyl-3-(1-carboxyvinyl)-D-glucosamine <=> UDP-N-acetylmuramate. UDP-N-acetylmuramate + NAD+ <=> UDP-N-acetyl-3-(1-carboxyvinyl)-D-glucosamine + NADH + H+ (R03191, EC 1.3.1.98). Catalysed by UDP-N-acetylmuramate dehydrogenase: murB (F0U83_06675). Alternatively: UDP-N-acetylmuramate + NADP+ <=> UDP-N-acetyl-3-(1-carboxyvinyl)-D-glucosamine + NADPH + H+ (R03192, EC 1.3.1.98). Catalysed by UDP-N-acetylmuramate dehydrogenase: murB.

## Reaction sequence 23
1. Chorismate <=> Anthranilate. Chorismate + Ammonia <=> Anthranilate + Pyruvate + H2O (R00985, EC 4.1.3.27). Catalysed by anthranilate synthase component I: F0U83_02600; anthranilate synthase component II: F0U83_02605, F0U83_03865. Alternatively: Chorismate + L-Glutamine <=> Anthranilate + Pyruvate + L-Glutamate (R00986, EC 4.1.3.27). Catalysed by anthranilate synthase component I: F0U83_02600; anthranilate synthase component II: F0U83_02605, F0U83_03865.
2. Anthranilate <=> N-(5-Phospho-D-ribosyl)anthranilate. N-(5-Phospho-D-ribosyl)anthranilate + Diphosphate <=> Anthranilate + 5-Phospho-alpha-D-ribose 1-diphosphate (R01073, EC 2.4.2.18). Catalysed by anthranilate phosphoribosyltransferase: trpD (F0U83_03870).
3. N-(5-Phospho-D-ribosyl)anthranilate <=> 1-(2-Carboxyphenylamino)-1-deoxy-D-ribulose 5-phosphate (R03509, EC 5.3.1.24). Catalysed by phosphoribosylanthranilate isomerase: F0U83_09670.
4. 1-(2-Carboxyphenylamino)-1-deoxy-D-ribulose 5-phosphate <=> Indoleglycerol phosphate. 1-(2-Carboxyphenylamino)-1-deoxy-D-ribulose 5-phosphate <=> Indoleglycerol phosphate + CO2 + H2O (R03508, EC 4.1.1.48). Catalysed by indole-3-glycerol phosphate synthase: trpC (F0U83_03875).
5. Indoleglycerol phosphate <=> L-Tryptophan. L-Serine + Indoleglycerol phosphate <=> L-Tryptophan + D-Glyceraldehyde 3-phosphate + H2O (R02722, EC 4.2.1.20). Catalysed by tryptophan synthase alpha chain: trpA (F0U83_07070), F0U83_09660; tryptophan synthase beta chain: trpB (F0U83_07075), trpB (F0U83_09665), trpB (F0U83_10885).

## Reaction sequence 24
1. L-Glutamate <=> N-Acetyl-L-glutamate. Acetyl-CoA + L-Glutamate <=> CoA + N-Acetyl-L-glutamate (R00259, EC 2.3.1.1). Catalysed by glutamate N-acetyltransferase / amino-acid N-acetyltransferase: argJ (F0U83_04560); amino-acid N-acetyltransferase: F0U83_01275.
2. N-Acetyl-L-glutamate <=> N-Acetyl-L-glutamate 5-phosphate. ATP + N-Acetyl-L-glutamate <=> ADP + N-Acetyl-L-glutamate 5-phosphate (R02649, EC 2.7.2.8). Catalysed by acetylglutamate kinase: argB (F0U83_14845).
3. N-Acetyl-L-glutamate 5-phosphate <=> N-Acetyl-L-glutamate 5-semialdehyde. N-Acetyl-L-glutamate 5-semialdehyde + Orthophosphate + NADP+ <=> N-Acetyl-L-glutamate 5-phosphate + NADPH + H+ (R03443, EC 1.2.1.38). Catalysed by N-acetyl-gamma-glutamyl-phosphate reductase: F0U83_15085.
4. N-Acetyl-L-glutamate 5-semialdehyde <=> N-Acetylornithine. N-Acetylornithine + 2-Oxoglutarate <=> N-Acetyl-L-glutamate 5-semialdehyde + L-Glutamate (R02283, EC 2.6.1.11). Catalysed by acetylornithine/N-succinyldiaminopimelate aminotransferase: F0U83_11925.
5. N-Acetylornithine <=> L-Ornithine. N-Acetylornithine + H2O <=> Acetate + L-Ornithine (R00669, EC 3.5.1.16). Catalysed by acetylornithine deacetylase: argE (F0U83_01280). Alternatively: N-Acetylornithine + L-Glutamate <=> L-Ornithine + N-Acetyl-L-glutamate (R02282, EC 2.3.1.35). Catalysed by glutamate N-acetyltransferase / amino-acid N-acetyltransferase: argJ.

## Reaction sequence 25
1. Acetyl-CoA + Oxaloacetate <=> Citrate. Reaction R00351 (gltA, prpC), as in step 1 of reaction sequence 4.
2. Citrate <=> cis-Aconitate. Reaction R01325 (acnB), as in step 2 of reaction sequence 4.
3. cis-Aconitate <=> Isocitrate. Reaction R01900 (acnB), as in step 2 of reaction sequence 4.
4. Isocitrate <=> Glyoxylate. Isocitrate <=> Succinate + Glyoxylate (R00479, EC 4.1.3.1). Catalysed by isocitrate/methylisocitrate lyase: F0U83_07415, F0U83_07425.
5. Acetyl-CoA + Glyoxylate <=> (S)-Malate. (S)-Malate + CoA <=> Acetyl-CoA + H2O + Glyoxylate (R00472, EC 2.3.3.9). Catalysed by malate synthase: F0U83_01610.
6. (S)-Malate <=> Oxaloacetate. Reaction R00342 (F0U83_10110), as in step 10 of reaction sequence 4.

## Reaction sequence 26
1. L-Aspartate <=> 4-Phospho-L-aspartate. Reaction R00480 (F0U83_00800, F0U83_02930), as in step 1 of reaction sequence 10.
2. 4-Phospho-L-aspartate <=> L-Aspartate 4-semialdehyde. Reaction R02291 (F0U83_09685, asd), as in step 2 of reaction sequence 10.
3. L-Aspartate 4-semialdehyde <=> L-Homoserine. L-Homoserine + NAD+ <=> L-Aspartate 4-semialdehyde + NADH + H+ (R01773, EC 1.1.1.3). Catalysed by homoserine dehydrogenase: F0U83_02405. Alternatively: L-Homoserine + NADP+ <=> L-Aspartate 4-semialdehyde + NADPH + H+ (R01775, EC 1.1.1.3). Catalysed by homoserine dehydrogenase: F0U83_02405.
4. L-Homoserine <=> O-Phospho-L-homoserine. ATP + L-Homoserine <=> ADP + O-Phospho-L-homoserine (R01771, EC 2.7.1.39). Catalysed by phosphoserine / homoserine phosphotransferase: thrH (F0U83_09345); homoserine kinase type II: F0U83_16570.
5. O-Phospho-L-homoserine <=> L-Threonine. O-Phospho-L-homoserine + H2O <=> L-Threonine + Orthophosphate (R01466, EC 4.2.3.1). Catalysed by threonine synthase: F0U83_02410.

## Reaction sequence 27
1. UDP <=> dUDP. Reaction R02018 (nrdA, nrdB), as in step 7 of reaction sequence 17.
2. dUDP <=> dUTP. Reaction R02331 (F0U83_13540), as in step 8 of reaction sequence 17.
3. dUTP <=> dUMP. dUTP + H2O <=> dUMP + Diphosphate (R02100, EC 3.6.1.23). Catalysed by dUTP diphosphatase: F0U83_14835.
4. dUMP <=> dTMP. dUMP + 5,10-Methylenetetrahydrofolate <=> Dihydrofolate + dTMP (R02101, EC 2.1.1.45). Catalysed by thymidylate synthase: F0U83_15885.
5. dTMP <=> dTDP. ATP + dTMP <=> ADP + dTDP (R02094, EC 2.7.4.9). Catalysed by dTMP kinase: F0U83_10135.
6. dTDP <=> dTTP. ATP + dTDP <=> ADP + dTTP (R02093, EC 2.7.4.6). Catalysed by nucleoside-diphosphate kinase: F0U83_13540.

## Reaction sequence 28 (genes listed for only part of it)
1. AMP <=> IMP. Reaction R00181. No gene is listed for this step.
2. IMP <=> Inosine. IMP + H2O <=> Inosine + Orthophosphate (R01126, EC 3.1.3.5, 3.1.3.-). Catalysed by 5'/3'-nucleotidase: surE (F0U83_02865); 5'-nucleotidase / UDP-sugar diphosphatase: nadN (F0U83_06695); GMP/IMP 5'-nucleotidase: F0U83_16110.
3. From the substrate of step 1: AMP <=> Adenosine. AMP + H2O <=> Adenosine + Orthophosphate (R00183, EC 3.1.3.5). Catalysed by 5'/3'-nucleotidase: surE; 5'-nucleotidase / UDP-sugar diphosphatase: nadN.
4. Adenosine <=> Inosine. Adenosine + H2O <=> Inosine + Ammonia (R01560, EC 3.5.4.4). Catalysed by purine-nucleoside/S-methyl-5'-thioadenosine phosphorylase / adenosine deaminase: pgeF (F0U83_15455).
5. Inosine <=> Hypoxanthine. Inosine + Orthophosphate <=> Hypoxanthine + alpha-D-Ribose 1-phosphate (R01863, EC 2.4.2.1). Catalysed by purine-nucleoside/S-methyl-5'-thioadenosine phosphorylase / adenosine deaminase: pgeF; purine/pyrimidine-nucleoside phosphorylase: F0U83_01635.
6. Hypoxanthine <=> Xanthine. Hypoxanthine + NAD+ + H2O <=> Xanthine + NADH + H+ (R01768, EC 1.17.1.4). Catalysed by xanthine dehydrogenase small subunit: xdhA (F0U83_10345); xanthine dehydrogenase large subunit: xdhB (F0U83_10350).
7. Xanthine <=> Urate. Xanthine + NAD+ + H2O <=> Urate + NADH + H+ (R02103, EC 1.17.1.4). Catalysed by xanthine dehydrogenase small subunit: xdhA; xanthine dehydrogenase large subunit: xdhB.

## Reaction sequence 29
1. IMP <=> Xanthosine 5'-phosphate. IMP + NAD+ + H2O <=> Xanthosine 5'-phosphate + NADH + H+ (R01130, EC 1.1.1.205). Catalysed by IMP dehydrogenase: guaB (F0U83_04010).
2. Xanthosine 5'-phosphate <=> GMP. ATP + Xanthosine 5'-phosphate + Ammonia <=> AMP + Diphosphate + GMP (R01230, EC 6.3.5.2). Catalysed by GMP synthase (glutamine-hydrolysing): guaA (F0U83_04015). Alternatively: ATP + Xanthosine 5'-phosphate + L-Glutamine + H2O <=> AMP + Diphosphate + GMP + L-Glutamate (R01231, EC 6.3.5.2). Catalysed by GMP synthase (glutamine-hydrolysing): guaA.
3. GMP <=> GDP. ATP + GMP <=> ADP + GDP (R00332, EC 2.7.4.8). Catalysed by guanylate kinase: F0U83_16280.
4. GDP <=> GTP. ATP + GDP <=> ADP + GTP (R00330, EC 2.7.4.6). Catalysed by nucleoside-diphosphate kinase: F0U83_13540.

## Reaction sequence 30
1. UMP <=> UDP. ATP + UMP <=> ADP + UDP (R00158, EC 2.7.4.22). Catalysed by uridylate kinase: pyrH (F0U83_02770).
2. UDP <=> UTP. ATP + UDP <=> ADP + UTP (R00156, EC 2.7.4.6). Catalysed by nucleoside-diphosphate kinase: F0U83_13540.
3. UTP <=> CTP. ATP + UTP + Ammonia <=> ADP + Orthophosphate + CTP (R00571, EC 6.3.4.2). Catalysed by CTP synthase: F0U83_02845. Alternatively: ATP + UTP + L-Glutamine + H2O <=> ADP + Orthophosphate + CTP + L-Glutamate (R00573, EC 6.3.4.2). Catalysed by CTP synthase: F0U83_02845.
4. CTP <=> CDP. ATP + CDP <=> ADP + CTP (R00570, EC 2.7.4.6). Catalysed by nucleoside-diphosphate kinase: F0U83_13540.

## Reaction sequence 31
1. L-Aspartate <=> 4-Phospho-L-aspartate. Reaction R00480 (F0U83_00800, F0U83_02930), as in step 1 of reaction sequence 10.
2. 4-Phospho-L-aspartate <=> L-Aspartate 4-semialdehyde. Reaction R02291 (F0U83_09685, asd), as in step 2 of reaction sequence 10.
3. L-Aspartate 4-semialdehyde <=> L-2,4-Diaminobutanoate. L-Glutamate + L-Aspartate 4-semialdehyde <=> 2-Oxoglutarate + L-2,4-Diaminobutanoate (R06977, EC 2.6.1.76). Catalysed by diaminobutyrate-2-oxoglutarate transaminase: ectB (F0U83_00815).
4. L-2,4-Diaminobutanoate <=> N(gamma)-Acetyldiaminobutyrate. L-2,4-Diaminobutanoate + Acetyl-CoA <=> N(gamma)-Acetyldiaminobutyrate + CoA (R06978, EC 2.3.1.178). Catalysed by L-2,4-diaminobutyric acid acetyltransferase: ectA (F0U83_00820).
5. N(gamma)-Acetyldiaminobutyrate <=> Ectoine. N(gamma)-Acetyldiaminobutyrate <=> H2O + Ectoine (R06979, EC 4.2.1.108). Catalysed by L-ectoine synthase: F0U83_00810.

## Reaction sequence 32
1. L-Aspartate <=> Iminoaspartate. L-Aspartate + Oxygen <=> Iminoaspartate + Hydrogen peroxide (R00481, EC 1.4.3.16). Catalysed by L-aspartate oxidase: nadB (F0U83_13460).
2. Iminoaspartate <=> Quinolinate. Quinolinate + 2 H2O + Orthophosphate <=> Iminoaspartate + Glycerone phosphate (R04292, EC 2.5.1.72). Catalysed by quinolinate synthase: nadA (F0U83_09515).
3. Quinolinate <=> Nicotinate D-ribonucleotide. Nicotinate D-ribonucleotide + Diphosphate + CO2 <=> Quinolinate + 5-Phospho-alpha-D-ribose 1-diphosphate (R03348, EC 2.4.2.19). Catalysed by nicotinate-nucleotide pyrophosphorylase (carboxylating): F0U83_04610.
4. Nicotinate D-ribonucleotide <=> Deamino-NAD+. ATP + Nicotinate D-ribonucleotide <=> Diphosphate + Deamino-NAD+ (R03005, EC 2.7.7.18). Catalysed by nicotinate-nucleotide adenylyltransferase: nadD (F0U83_02490).
5. Deamino-NAD+ <=> NAD+. ATP + Deamino-NAD+ + Ammonia <=> AMP + Diphosphate + NAD+ (R00189, EC 6.3.1.5). Catalysed by NAD+ synthase: nadE (F0U83_15470).

## Reaction sequence 33
1. L-Valine <=> 3-Methyl-2-oxobutanoic acid. Reaction R01214 (F0U83_01305), as in step 5 of reaction sequence 7.
2. 3-Methyl-2-oxobutanoic acid <=> 2-Dehydropantoate. 5,10-Methylenetetrahydrofolate + 3-Methyl-2-oxobutanoic acid + H2O <=> Tetrahydrofolate + 2-Dehydropantoate (R01226, EC 2.1.2.11). Catalysed by 3-methyl-2-oxobutanoate hydroxymethyltransferase: panB (F0U83_15175).
3. 2-Dehydropantoate <=> (R)-Pantoate. (R)-Pantoate + NADP+ <=> 2-Dehydropantoate + NADPH + H+ (R02472, EC 1.1.1.169). Catalysed by 2-dehydropantoate 2-reductase: F0U83_12290.
4. New starting compound: L-Aspartate <=> beta-Alanine. L-Aspartate <=> beta-Alanine + CO2 (R00489, EC 4.1.1.11). Catalysed by aspartate 1-decarboxylase: F0U83_07885.
5. (R)-Pantoate + beta-Alanine <=> Pantothenate. ATP + (R)-Pantoate + beta-Alanine <=> AMP + Diphosphate + Pantothenate (R02473, EC 6.3.2.1). Catalysed by pantoate--beta-alanine ligase: F0U83_15180.

## Reaction sequence 34
1. D-Fructose 6-phosphate + D-Glyceraldehyde 3-phosphate <=> D-Erythrose 4-phosphate + D-Xylulose 5-phosphate (R01067, EC 2.2.1.1). Catalysed by transketolase: tkt (F0U83_01510).
2. D-Erythrose 4-phosphate + D-Fructose 6-phosphate <=> Sedoheptulose 7-phosphate + D-Glyceraldehyde 3-phosphate. Sedoheptulose 7-phosphate + D-Glyceraldehyde 3-phosphate <=> D-Erythrose 4-phosphate + D-Fructose 6-phosphate (R08575, EC 2.2.1.2). Catalysed by transaldolase: tal (F0U83_05135).
3. Sedoheptulose 7-phosphate + D-Glyceraldehyde 3-phosphate <=> D-Ribose 5-phosphate + D-Xylulose 5-phosphate (R01641, EC 2.2.1.1). Catalysed by transketolase: tkt.
4. D-Xylulose 5-phosphate <=> D-Ribulose 5-phosphate. D-Ribulose 5-phosphate <=> D-Xylulose 5-phosphate (R01529, EC 5.1.3.1). Catalysed by ribulose-phosphate 3-epimerase: F0U83_03830.
5. D-Ribulose 5-phosphate <=> D-Ribose 5-phosphate. D-Ribose 5-phosphate <=> D-Ribulose 5-phosphate (R01056, EC 5.3.1.6). Catalysed by ribose 5-phosphate isomerase A: rpiA (F0U83_16170).

## Reaction sequence 35
1. Pantothenate <=> D-4'-Phosphopantothenate. ATP + Pantothenate <=> ADP + D-4'-Phosphopantothenate (R03018, EC 2.7.1.33). Catalysed by type III pantothenate kinase: F0U83_15870.
2. D-4'-Phosphopantothenate <=> (R)-4'-Phosphopantothenoyl-L-cysteine. CTP + D-4'-Phosphopantothenate + L-Cysteine <=> CMP + Diphosphate + (R)-4'-Phosphopantothenoyl-L-cysteine (R04231, EC 6.3.2.5). Catalysed by phosphopantothenoylcysteine decarboxylase / phosphopantothenate---cysteine ligase: coaBC (F0U83_14830).
3. (R)-4'-Phosphopantothenoyl-L-cysteine <=> Pantetheine 4'-phosphate. (R)-4'-Phosphopantothenoyl-L-cysteine <=> Pantetheine 4'-phosphate + CO2 (R03269, EC 4.1.1.36). Catalysed by phosphopantothenoylcysteine decarboxylase / phosphopantothenate---cysteine ligase: coaBC.
4. Pantetheine 4'-phosphate <=> Dephospho-CoA. ATP + Pantetheine 4'-phosphate <=> Diphosphate + Dephospho-CoA (R03035, EC 2.7.7.3). Catalysed by pantetheine-phosphate adenylyltransferase: coaD (F0U83_00995).
5. Dephospho-CoA <=> CoA. ATP + Dephospho-CoA <=> ADP + CoA (R00130, EC 2.7.1.24). Catalysed by dephospho-CoA kinase: F0U83_04575.

## Reaction sequence 36
1. Pimeloyl-[acyl-carrier protein] <=> 8-Amino-7-oxononanoate. Pimeloyl-[acyl-carrier protein] + L-Alanine <=> 8-Amino-7-oxononanoate + Acyl-carrier protein + CO2 (R10124, EC 2.3.1.47). Catalysed by 8-amino-7-oxononanoate synthase: bioF (F0U83_03950).
2. New starting compound: Pimeloyl-CoA <=> 8-Amino-7-oxononanoate. Pimeloyl-CoA + L-Alanine <=> 8-Amino-7-oxononanoate + CoA + CO2 (R03210, EC 2.3.1.47). Catalysed by 8-amino-7-oxononanoate synthase: bioF.
3. 8-Amino-7-oxononanoate <=> 7,8-Diaminononanoate. S-Adenosyl-L-methionine + 8-Amino-7-oxononanoate <=> S-Adenosyl-4-methylthio-2-oxobutanoate + 7,8-Diaminononanoate (R03231, EC 2.6.1.62). Catalysed by adenosylmethionine---8-amino-7-oxononanoate aminotransferase: bioA (F0U83_03910).
4. 7,8-Diaminononanoate <=> Dethiobiotin. ATP + 7,8-Diaminononanoate + CO2 <=> ADP + Orthophosphate + Dethiobiotin (R03182, EC 6.3.3.3). Catalysed by dethiobiotin synthetase: bioD (F0U83_03965).
5. Dethiobiotin <=> Biotin. Dethiobiotin + Sulfur donor + 2 S-Adenosyl-L-methionine + 2 e- + 2 H+ <=> Biotin + 2 L-Methionine + 2 5'-Deoxyadenosine (R01078, EC 2.8.1.6). Catalysed by biotin synthase: bioB (F0U83_03945).

## Reaction sequence 37
1. GTP <=> (8S)-3',8-Cyclo-7,8-dihydroguanosine 5'-triphosphate. GTP + S-Adenosyl-L-methionine + Reduced acceptor <=> (8S)-3',8-Cyclo-7,8-dihydroguanosine 5'-triphosphate + 5'-Deoxyadenosine + L-Methionine + Acceptor (R09394, EC 4.1.99.22). Catalysed by GTP 3',8-cyclase: moaA (F0U83_12825), moaA (F0U83_14950).
2. (8S)-3',8-Cyclo-7,8-dihydroguanosine 5'-triphosphate <=> Precursor Z. (8S)-3',8-Cyclo-7,8-dihydroguanosine 5'-triphosphate + H2O <=> Precursor Z + Diphosphate (R11372, EC 4.6.1.17). Catalysed by cyclic pyranopterin monophosphate synthase: moaC (F0U83_15600).
3. Precursor Z <=> Molybdopterin. Precursor Z + 2 Thiocarboxy-[sulfur-carrier protein] <=> Molybdopterin + 2 Sulfur-carrier protein (R09395, EC 2.8.1.12). Catalysed by molybdopterin synthase catalytic subunit: moaE (F0U83_07495).
4. Molybdopterin <=> Adenylated molybdopterin. ATP + Molybdopterin <=> Diphosphate + Adenylated molybdopterin (R09726, EC 2.7.7.75). Catalysed by molybdopterin adenylyltransferase: moaB (F0U83_04380), moaB (F0U83_12815).
5. Adenylated molybdopterin <=> Molybdoenzyme molybdenum cofactor. Adenylated molybdopterin + Molybdate <=> Molybdoenzyme molybdenum cofactor + AMP + H2O (R09735, EC 2.10.1.1). Catalysed by molybdopterin molybdotransferase: F0U83_12810, F0U83_15610.

## Reaction sequence 38
1. IMP <=> N6-(1,2-Dicarboxyethyl)-AMP. GTP + IMP + L-Aspartate <=> GDP + Orthophosphate + N6-(1,2-Dicarboxyethyl)-AMP (R01135, EC 6.3.4.4). Catalysed by adenylosuccinate synthase: F0U83_13595.
2. N6-(1,2-Dicarboxyethyl)-AMP <=> AMP. N6-(1,2-Dicarboxyethyl)-AMP <=> Fumarate + AMP (R01083, EC 4.3.2.2). Catalysed by adenylosuccinate lyase: purB.
3. AMP <=> ADP. ATP + AMP <=> 2 ADP (R00127, EC 2.7.4.3). Catalysed by adenylate kinase: F0U83_13340.
4. ADP <=> ATP. ATP + NDP <=> ADP + Nucleoside triphosphate (R00331, EC 2.7.4.6). Catalysed by nucleoside-diphosphate kinase: F0U83_13540.

## Reaction sequence 39
1. D-Ribulose 5-phosphate <=> D-Arabinose 5-phosphate. D-Arabinose 5-phosphate <=> D-Ribulose 5-phosphate (R01530, EC 5.3.1.13). Catalysed by arabinose-5-phosphate isomerase: F0U83_12395.
2. D-Arabinose 5-phosphate <=> 3-Deoxy-D-manno-octulosonate 8-phosphate. 3-Deoxy-D-manno-octulosonate 8-phosphate + Orthophosphate <=> Phosphoenolpyruvate + D-Arabinose 5-phosphate + H2O (R03254, EC 2.5.1.55). Catalysed by 2-dehydro-3-deoxyphosphooctonate aldolase (KDO 8-P synthase): kdsA (F0U83_04755).
3. 3-Deoxy-D-manno-octulosonate 8-phosphate <=> 3-Deoxy-D-manno-octulosonate. 3-Deoxy-D-manno-octulosonate 8-phosphate + H2O <=> 3-Deoxy-D-manno-octulosonate + Orthophosphate (R03350, EC 3.1.3.45). Catalysed by 3-deoxy-D-manno-octulosonate 8-phosphate phosphatase (KDO 8-P phosphatase): F0U83_12400.
4. 3-Deoxy-D-manno-octulosonate <=> CMP-3-deoxy-D-manno-octulosonate. CTP + 3-Deoxy-D-manno-octulosonate <=> Diphosphate + CMP-3-deoxy-D-manno-octulosonate (R03351, EC 2.7.7.38). Catalysed by 3-deoxy-manno-octulosonate cytidylyltransferase (CMP-KDO synthetase): kdsB (F0U83_06655).

## Reaction sequence 40 (genes listed for only part of it)
1. L-Histidine <=> Urocanate. L-Histidine <=> Urocanate + Ammonia (R01168, EC 4.3.1.3). Catalysed by histidine ammonia-lyase: hutH (F0U83_13115).
2. Urocanate <=> 4-Imidazolone-5-propanoate. 4-Imidazolone-5-propanoate <=> Urocanate + H2O (R02914, EC 4.2.1.49). Catalysed by urocanate hydratase: hutU (F0U83_13120).
3. 4-Imidazolone-5-propanoate <=> N-Formimino-L-glutamate. 4-Imidazolone-5-propanoate + H2O <=> N-Formimino-L-glutamate (R02288, EC 3.5.2.7). Catalysed by imidazolonepropionase: F0U83_13130.
4. N-Formimino-L-glutamate <=> N-Formyl-L-glutamate. Reaction R02286. No gene is listed for this step.
5. N-Formyl-L-glutamate <=> L-Glutamate. Reaction R00525. No gene is listed for this step.
  Alternative to steps 4-5: N-Formimino-L-glutamate <=> L-Glutamate. N-Formimino-L-glutamate + H2O <=> L-Glutamate + Formamide (R02285, EC 3.5.3.8). Catalysed by formiminoglutamase: F0U83_13125.

## Reaction sequence 41
1. Glycine + Lipoylprotein <=> [Protein]-S8-aminomethyldihydrolipoyllysine + CO2 (R03425, EC 1.4.4.2). Catalysed by glycine cleavage system P protein (glycine dehydrogenase): gcvP (F0U83_11795).
2. [Protein]-S8-aminomethyldihydrolipoyllysine + Tetrahydrofolate <=> Dihydrolipoylprotein + 5,10-Methylenetetrahydrofolate + Ammonia (R04125, EC 2.1.2.10). Catalysed by glycine cleavage system T protein (aminomethyltransferase): gcvT (F0U83_11820), gcvT (F0U83_15980).
3. Dihydrolipoylprotein <=> Lipoylprotein. Dihydrolipoylprotein + NAD+ <=> Lipoylprotein + NADH + H+ (R03815, EC 1.8.1.4). Catalysed by dihydrolipoyl dehydrogenase: F0U83_01195, lpdA.
4. From the substrate of step 2: Glycine + Tetrahydrofolate <=> Ammonia + 5,10-Methylenetetrahydrofolate. Glycine + Tetrahydrofolate + NAD+ <=> 5,10-Methylenetetrahydrofolate + Ammonia + CO2 + NADH + H+ (R01221, EC 1.4.1.27). Catalysed by glycine cleavage system P protein (glycine dehydrogenase): gcvP; dihydrolipoyl dehydrogenase: F0U83_01195, lpdA; glycine cleavage system T protein (aminomethyltransferase): gcvT; glycine cleavage system H protein: gcvH (F0U83_11800), gcvH (F0U83_15975).

## Reaction sequence 42
1. 3-Methyl-2-oxobutanoic acid + Acetyl-CoA <=> alpha-Isopropylmalate. alpha-Isopropylmalate + CoA <=> Acetyl-CoA + 3-Methyl-2-oxobutanoic acid + H2O (R01213, EC 2.3.3.13). Catalysed by 2-isopropylmalate synthase: F0U83_02670, leuA (F0U83_09100).
2. alpha-Isopropylmalate => (2R,3S)-3-Isopropylmalate. alpha-Isopropylmalate <=> 2-Isopropylmaleate + H2O (R03968, EC 4.2.1.33). Catalysed by 3-isopropylmalate/(R)-2-methylmalate dehydratase large subunit: leuC (F0U83_09705); 3-isopropylmalate/(R)-2-methylmalate dehydratase small subunit: leuD (F0U83_09700). Then: (2R,3S)-3-Isopropylmalate <=> 2-Isopropylmaleate + H2O (R04001, EC 4.2.1.33). Catalysed by 3-isopropylmalate/(R)-2-methylmalate dehydratase large subunit: leuC; 3-isopropylmalate/(R)-2-methylmalate dehydratase small subunit: leuD.
3. (2R,3S)-3-Isopropylmalate <=> 4-Methyl-2-oxopentanoate. (2R,3S)-3-Isopropylmalate + NAD+ <=> (2S)-2-Isopropyl-3-oxosuccinate + NADH + H+ (R04426, EC 1.1.1.85). Catalysed by 3-isopropylmalate dehydrogenase: leuB (F0U83_09695). Then: 4-Methyl-2-oxopentanoate + CO2 <=> (2S)-2-Isopropyl-3-oxosuccinate (R01652). Non-enzymatic.

This pathway is Metabolic pathways - Neptunomonas concharum.
KEGG pathway ncu01100
